Riboflavin metabolism in Prevotella denticola
Subsystem of 28129.60 (emmamglass/PATHGENN), a genome-scale metabolic model of Prevotella denticola. It holds 10 reactions and 12 genes.
The model file names no subsystems; reactions are grouped by the subsystem or pathway that their identifiers have in BiGG, VMH, KEGG or MetaCyc, so a group may be only a fragment of its pathway.
Gene identifiers with a prefix, such as vhl:BME96_13595, appear to be sequence matches in KEGG and can belong to other species.

1. 5-amino-6-(5-phosphoribitylamino)uracil phosphatase, EC 3.1.3.-, 3.1.3.104
   5-Amino-6--5-phosphoribitylaminouracil + H2O → 4--1-D-Ribitylamino-5-aminouracil + Phosphate  (cytosol)
   Genes: vhl:BME96_13595 or erm:EYR00_04730 or plen:EIM92_08715

2. 5-amino-6-(D-ribitylamino)uracil butanedionetransferase, EC 2.5.1.78
   3-4-dihydroxy-2-butanone4-phosphate + 4--1-D-Ribitylamino-5-aminouracil → 6-7-Dimethyl-8--1-D-ribityllumazine + 2 H2O + Phosphate + H+  (cytosol)
   Genes: pmz:HMPREF0659_A6928

3. 6,7-Dimethyl-8-(1-D-ribityl)lumazine:6,7-dimethyl-8-(1-D-ribityl), EC 2.5.1.9
   H+ + 2 6-7-Dimethyl-8--1-D-ribityllumazine → Riboflavin + 4--1-D-Ribitylamino-5-aminouracil  (cytosol)
   Genes: pdn:HMPREF9137_2187

4. ATP:riboflavin 5'-phosphotransferase, EC 2.7.1.26
   ATP + Riboflavin ⇌ ADP + FMN  (cytosol)
   Genes: pdn:HMPREF9137_2050 or sbr:SY1_23010

5. Fmn Hydrolase, EC 3.1.3.-, 3.1.3.102, 3.1.3.2
   FMN + H2O → Riboflavin + Phosphate + H+  (cytosol)
   Genes: pfus:ADJ77_04435 or erm:EYR00_04730 or pdn:HMPREF9137_2453

6. ATP:FMN adenylyltransferase, EC 2.7.7.2
   ATP + FMN → PPi + FAD  (cytosol)
   Genes: pdn:HMPREF9137_2050 or sbr:SY1_23010

7. 5-Amino-6-(5-Phosphoribitylamino)Uracil:Nadp+ 1'-Oxidoreductase, EC 1.1.1.193
   NADP + 5-Amino-6--5-phosphoribitylaminouracil ⇌ NADPH + H+ + 5-Amino-6--5-phosphoribosylaminouracil  (cytosol)
   Genes: pdn:HMPREF9137_0333

8. 3,4-Dihydroxy-2-butanone 4-phosphate synthase, EC 4.1.99.12
   D-Ribulose5-phosphate → Formate + H+ + 3-4-dihydroxy-2-butanone4-phosphate  (cytosol)
   Genes: pcre:NCTC12858_01459 or pdn:HMPREF9137_1881

9. GTP 7,8-8,9-dihydrolase (diphosphate-forming), EC 3.5.4.25
   3 H2O + GTP → PPi + Formate + 3 H+ + 2,5-Diamino-6-(5'-phosphoribosylamino)-4-pyrimidineone  (cytosol)
   Genes: pcre:NCTC12858_01459 or pdn:HMPREF9137_1881

10. 2,5-Diamino-6-hydroxy-4-(5-phosphoribosylamino)-pyrimidine 2-aminohydrolase, EC 3.5.4.26
   2,5-Diamino-6-(5'-phosphoribosylamino)-4-pyrimidineone + H2O + H+ → 5-Amino-6--5-phosphoribosylaminouracil + NH3  (cytosol)
   Genes: pdn:HMPREF9137_0333

Genes: vhl:BME96_13595, erm:EYR00_04730, plen:EIM92_08715, pfus:ADJ77_04435, pdn:HMPREF9137_2453, pdn:HMPREF9137_0333, pmz:HMPREF0659_A6928, pcre:NCTC12858_01459, pdn:HMPREF9137_1881, pdn:HMPREF9137_2050, sbr:SY1_23010, pdn:HMPREF9137_2187